Limonene and pinene degradation in Saccharophagus degradans (strain 2-40 / ATCC 43961 / DSM 17024)
Subsystem of Path2Models BMID000000141831, a genome-scale metabolic model of Saccharophagus degradans (strain 2-40 / ATCC 43961 / DSM 17024). It holds 2 reactions and 1 gene.
The model assigns no subsystems; reactions are grouped by the KEGG pathway of their KEGG reaction, so a group may be only a fragment of its pathway. Arrows are two-way because the pipeline did not curate directions.

reaction | equation | compartment | EC | gene rule | PMID
trans-2-Methyl-5-isopropylhexa-2,5-dienoyl-CoA hydro-lyase | 3-Hydroxy-2,6-dimethyl-5-methylene-heptanoyl-CoA ⇌ trans-2-Methyl-5-isopropylhexa-2,5-dienoyl-CoA + H2O | intracellular | 4.2.1.17 | fadB [Sde_1605] | -
cis-2-Methyl-5-isopropylhexa-2,5-dienoyl-CoA hydro-lyase | 3-Hydroxy-2,6-dimethyl-5-methylene-heptanoyl-CoA ⇌ cis-2-Methyl-5-isopropylhexa-2,5-dienoyl-CoA + H2O | intracellular | 4.2.1.17 | fadB [Sde_1605] | -